model_spneumoniaeR6 (BioSystemsUM/biomeneco): Valine, leucine and isoleucine degradation
Organism: an organism or community that the file does not name
6 reactions and 3 genes.

- 2 Acetyl-CoA => CoA + Acetoacetyl-CoA in the inlasmic. 2Acetyl-CoA=>CoA+Acetoacetyl-CoA (EC 2.3.1.9), no gene assigned.
- H2O + Acetyl-CoA + Acetoacetyl-CoA => (S)-3-Hydroxy-3-methylglutaryl-CoA + CoA in the inlasmic. Acetyl-CoA+H2O+Acetoacetyl-CoA=>(S)-3-Hydroxy-3-methylglutaryl-CoA+CoA (EC 2.3.3.10), encoded by mvaS.
- (S)-3-Methyl-2-oxopentanoic acid + L-Glutamate => 2-Oxoglutarate + L-Isoleucine in the inlasmic. (S)-3-Methyl-2-oxopentanoicacid+L-Glutamate=>L-Isoleucine+2-Oxoglutarate (EC 2.6.1.42), encoded by ilvE.
- 4-Methyl-2-oxopentanoate + L-Glutamate => 2-Oxoglutarate + L-Leucine in the inlasmic. 4-Methyl-2-oxopentanoate+L-Glutamate=>L-Leucine+2-Oxoglutarate (EC 2.6.1.42, 2.6.1.6), encoded by ilvE.
- 3-Methyl-2-oxobutanoic acid + L-Glutamate => L-Valine + 2-Oxoglutarate in the inlasmic. 3-Methyl-2-oxobutanoicacid+L-Glutamate=>L-Valine+2-Oxoglutarate (EC 2.6.1.42, 2.6.1.6), encoded by ilvE.
- Enzyme N6-(dihydrolipoyl)lysine + NAD+ <=> NADH + H+ + Enzyme N6-(lipoyl)lysine in the inlasmic. EnzymeN6-(dihydrolipoyl)lysine+NAD+<=>EnzymeN6-(lipoyl)lysine+NADH+H+ (EC 1.8.1.4), encoded by acoL.

Genes: ilvE, acoL, mvaS